# Biosynthesis of nucleotide sugars - Pelagibacterium flavum
KEGG pathway pem01250
Organism: Pelagibacterium flavum (Prokaryotes > Bacteria > Alphaproteobacteria > Pelagibacterium)
Derived from the reference map by orthology, which does not show that the pathway is active here.
Class: Pathway map

UDP-MurNAc biosynthesis, Fru-6P => UDP-MurNAc (module M00995, complete in this genome)
1. D-Fructose 6-phosphate => D-Glucosamine 6-phosphate. L-Glutamine + D-Fructose 6-phosphate <=> L-Glutamate + D-Glucosamine 6-phosphate (R00768, EC 2.6.1.16). Catalysed by glutamine---fructose-6-phosphate transaminase (isomerizing): glmS (OF122_10580), OF122_17970.
2. D-Glucosamine 6-phosphate => alpha-D-Glucosamine 1-phosphate. alpha-D-Glucosamine 1-phosphate <=> D-Glucosamine 6-phosphate (R02060, EC 5.4.2.10). Catalysed by phosphoglucosamine mutase: glmM (OF122_04585).
3. alpha-D-Glucosamine 1-phosphate => N-Acetyl-alpha-D-glucosamine 1-phosphate. Acetyl-CoA + alpha-D-Glucosamine 1-phosphate <=> CoA + N-Acetyl-alpha-D-glucosamine 1-phosphate (R05332, EC 2.3.1.157). Catalysed by bifunctional UDP-N-acetylglucosamine pyrophosphorylase / glucosamine-1-phosphate N-acetyltransferase: glmU (OF122_10575).
4. N-Acetyl-alpha-D-glucosamine 1-phosphate => UDP-N-acetyl-alpha-D-glucosamine. UTP + N-Acetyl-alpha-D-glucosamine 1-phosphate <=> Diphosphate + UDP-N-acetyl-alpha-D-glucosamine (R00416, EC 2.7.7.23). Catalysed by bifunctional UDP-N-acetylglucosamine pyrophosphorylase / glucosamine-1-phosphate N-acetyltransferase: glmU.
5. UDP-N-acetyl-alpha-D-glucosamine => UDP-N-acetyl-3-(1-carboxyvinyl)-D-glucosamine. Phosphoenolpyruvate + UDP-N-acetyl-alpha-D-glucosamine <=> UDP-N-acetyl-3-(1-carboxyvinyl)-D-glucosamine + Orthophosphate (R00660, EC 2.5.1.7). Catalysed by UDP-N-acetylglucosamine 1-carboxyvinyltransferase: murA (OF122_16360).
6. UDP-N-acetyl-3-(1-carboxyvinyl)-D-glucosamine => UDP-N-acetylmuramate. UDP-N-acetylmuramate + NAD+ <=> UDP-N-acetyl-3-(1-carboxyvinyl)-D-glucosamine + NADH + H+ (R03191, EC 1.3.1.98). Catalysed by UDP-N-acetylmuramate dehydrogenase: murB (OF122_02280), murB (OF122_07680), murB (OF122_14015). Alternatively: UDP-N-acetylmuramate + NADP+ <=> UDP-N-acetyl-3-(1-carboxyvinyl)-D-glucosamine + NADPH + H+ (R03192, EC 1.3.1.98). Catalysed by UDP-N-acetylmuramate dehydrogenase: murB.

dTDP-L-Rha biosynthesis, Glc-1P => dTDP-L-Rha (module M00793, complete in this genome)
1. D-Glucose 1-phosphate => dTDP-glucose. dTTP + D-Glucose 1-phosphate <=> Diphosphate + dTDP-glucose (R02328, EC 2.7.7.24). Catalysed by glucose-1-phosphate thymidylyltransferase: rfbA (OF122_02075).
2. dTDP-glucose => dTDP-4-oxo-6-deoxy-D-glucose. dTDP-glucose <=> dTDP-4-oxo-6-deoxy-D-glucose + H2O (R06513, EC 4.2.1.46). Catalysed by dTDP-glucose 4,6-dehydratase: rfbB (OF122_02085).
3. dTDP-4-oxo-6-deoxy-D-glucose <=> dTDP-4-dehydro-beta-L-rhamnose (R06514, EC 5.1.3.13). Catalysed by dTDP-4-dehydrorhamnose 3,5-epimerase: rfbC (OF122_02090).
4. dTDP-4-dehydro-beta-L-rhamnose => dTDP-L-rhamnose. dTDP-L-rhamnose + NADP+ <=> dTDP-4-dehydro-beta-L-rhamnose + NADPH + H+ (R02777, EC 1.1.1.133). Catalysed by dTDP-4-dehydrorhamnose reductase: rfbD (OF122_02080).

UDP-Xyl/L-Ara biosynthesis, UDP-Glc => UDP-Xyl => UDP-L-Ala (module M00997, complete in this genome)
1. UDP-glucose => UDP-glucuronate. UDP-glucose + H2O + 2 NAD+ <=> UDP-glucuronate + 2 NADH + 2 H+ (R00286, EC 1.1.1.22). Catalysed by UDPglucose 6-dehydrogenase: OF122_01595, OF122_13665.
2. UDP-glucuronate => UDP-D-xylose. UDP-glucuronate <=> UDP-D-xylose + CO2 (R01384, EC 4.1.1.35). Catalysed by UDP-glucuronate decarboxylase: OF122_13650.
3. UDP-D-xylose <=> UDP-L-arabinose. UDP-L-arabinose <=> UDP-D-xylose (R01473, EC 5.1.3.5). Catalysed by UDP-arabinose 4-epimerase: galE (OF122_13655).

UDP-Glc biosynthesis, Glc => UDP-Glc (module M00549, partly present)
1. alpha-D-Glucose => alpha-D-Glucose 6-phosphate. Reaction R01786 or R02189. No gene is listed for this step.
2. alpha-D-Glucose 6-phosphate => D-Glucose 1-phosphate. D-Glucose 1-phosphate <=> alpha-D-Glucose 6-phosphate (R00959, EC 5.4.2.2). Catalysed by phosphoglucomutase: OF122_07475.
3. D-Glucose 1-phosphate => UDP-glucose. UTP + D-Glucose 1-phosphate <=> Diphosphate + UDP-glucose (R00289, EC 2.7.7.9). Catalysed by UTP--glucose-1-phosphate uridylyltransferase: galU (OF122_03890).

UDP-GalNAcA biosynthesis, UDP-GlcNAc => UDP-GalNAcA (module M01036, partly present)
1. UDP-N-acetyl-alpha-D-glucosamine => UDP-N-acetyl-2-amino-2-deoxy-D-glucuronate. UDP-N-acetyl-alpha-D-glucosamine + 2 NAD+ + H2O <=> UDP-N-acetyl-2-amino-2-deoxy-D-glucuronate + 2 NADH + 2 H+ (R00421, EC 1.1.1.136). Catalysed by UDP-N-acetyl-D-glucosamine/UDP-N-acetyl-D-galactosamine dehydrogenase: tviB (OF122_01990).
2. UDP-N-acetyl-2-amino-2-deoxy-D-glucuronate <=> UDP-N-acetyl-D-galactosaminuronic acid. Reaction R08706. No gene is listed for this step.
3. From the substrate of step 1: UDP-N-acetyl-alpha-D-glucosamine <=> UDP-N-acetyl-D-galactosamine. Reaction R00418. No gene is listed for this step.
4. UDP-N-acetyl-D-galactosamine => UDP-N-acetyl-D-galactosaminuronic acid. UDP-N-acetyl-D-galactosamine + 2 NAD+ + H2O <=> UDP-N-acetyl-D-galactosaminuronic acid + 2 NADH + 2 H+ (R06894, EC 1.1.1.-). Catalysed by UDP-N-acetyl-D-glucosamine/UDP-N-acetyl-D-galactosamine dehydrogenase: tviB.

GDP-Man biosynthesis, Man => GDP-Man (module M01015, partly present)
1. D-Mannose => D-Mannose 6-phosphate. Reaction R01326. No gene is listed for this step.
2. D-Mannose 6-phosphate <=> D-Mannose 1-phosphate (R01818, EC 5.4.2.8). Catalysed by phosphomannomutase: OF122_02500.
3. D-Mannose 1-phosphate => GDP-mannose. GTP + D-Mannose 1-phosphate <=> Diphosphate + GDP-mannose (R00885, EC 2.7.7.13). Catalysed by mannose-1-phosphate guanylyltransferase: OF122_02505.

Further reactions
* N-Acetylmuramic acid alpha-1-phosphate => UDP-N-acetylmuramate. N-Acetylmuramic acid alpha-1-phosphate + UTP <=> UDP-N-acetylmuramate + Diphosphate (R11025, EC 2.7.7.99). Catalysed by N-acetyl-alpha-D-muramate 1-phosphate uridylyltransferase: OF122_19265.
* N-Acetyl-D-glucosamine => N-Acetyl-D-glucosamine 6-phosphate. ATP + N-Acetyl-D-glucosamine <=> ADP + N-Acetyl-D-glucosamine 6-phosphate (R01201, EC 2.7.1.59). Catalysed by N-acetylglucosamine kinase: OF122_16980.
* UDP-glucuronate <=> UDP-D-galacturonate (R01385, EC 5.1.3.6). Catalysed by UDP-glucuronate 4-epimerase: OF122_01600, OF122_01995.
* UDP-glucose <=> UDP-alpha-D-galactose (R00291, EC 5.1.3.2). Catalysed by UDP-glucose 4-epimerase: galE (OF122_03895).
* D-Glucose 1-phosphate => ADP-glucose. ATP + D-Glucose 1-phosphate <=> Diphosphate + ADP-glucose (R00948, EC 2.7.7.27). Catalysed by glucose-1-phosphate adenylyltransferase: glgC (OF122_07465).
* alpha-D-Glucose 6-phosphate <=> D-Fructose 6-phosphate (R13199, EC 5.3.1.9). Catalysed by glucose-6-phosphate isomerase: pgi (OF122_10510).
* UDP-glucose => UDP-6-sulfoquinovose. UDP-glucose + Sulfite <=> UDP-6-sulfoquinovose + H2O (R05775, EC 3.13.1.1). Catalysed by UDP-sulfoquinovose synthase: OF122_14265.
* D-Fructose => D-Fructose 6-phosphate. ATP + D-Fructose <=> ADP + D-Fructose 6-phosphate (R00760, EC 2.7.1.4). Catalysed by fructokinase: OF122_03805.

Modules complete in this genome
* dTDP-L-Rha biosynthesis, Glc-1P => dTDP-L-Rha (M00793)
* UDP-GlcNAc biosynthesis, prokaryotes, Fru-6P => UDP-GlcNAc (M00909)
* UDP-MurNAc biosynthesis, Fru-6P => UDP-MurNAc (M00995)
* UDP-Xyl/L-Ara biosynthesis, UDP-Glc => UDP-Xyl => UDP-L-Ala (M00997)
* UDP-GlcA/GalA biosynthesis, UDP-Glc => UDP-GlcA => UDP-GalA (M00999)
